Aliivibrio_sp_A17_bc61_testmultiplegenomes (TheMEMOLab/SalmonMicrobialGenomeAtlas_SMGA): Valine, leucine, and isoleucine metabolism
Organism: an organism or community that the file does not name
16 reactions and 18 genes.

reaction | equation | compartment | EC | gene rule | PMID
23DHMPO: (R)-2,3-Dihydroxy-3-methylpentanoate:NADP+ oxidoreductase | (R)-2,3-Dihydroxy-3-methylpentanoate + NADP+ <=> (R)-3-Hydroxy-3-methyl-2-oxopentanoate + H+ + NADPH | cytosol | - | Aliivibrio_sp._A17_bc61__testmultiplegenomes.RAST.CDS.2273 | -
DHAD1: dihydroxy-acid dehydratase (2,3-dihydroxy-3-methylbutanoate) | (R)-2,3-Dihydroxy-3-methylbutanoate => 3-methyl-2-oxobutanoate + H2O | cytosol | 4.2.1.9 | Aliivibrio_sp._A17_bc61__testmultiplegenomes.RAST.CDS.2302 | -
3MOBS: 3-methyl-2-oxobutanoate synthase | 3-Carboxy-3-hydroxy-4-methylpentanoate + CoA + H+ <=> 3-methyl-2-oxobutanoate + Acetyl-CoA + H2O | cytosol | - | Aliivibrio_sp._A17_bc61__testmultiplegenomes.RAST.CDS.2620 | -
VPAMTr: Valine-pyruvate aminotransferase, reversible | Pyruvate + L-valine <=> 3-methyl-2-oxobutanoate + L-alanine | cytosol | 2.6.1.66 | Aliivibrio_sp._A17_bc61__testmultiplegenomes.RAST.CDS.2333 | -
DHAD2: Dihydroxy-acid dehydratase (2,3-dihydroxy-3-methylpentanoate) | (R)-2,3-Dihydroxy-3-methylpentanoate => 3-methyl-2-oxopentanoate + H2O | cytosol | 4.2.1.9 | Aliivibrio_sp._A17_bc61__testmultiplegenomes.RAST.CDS.2302 | -
HIBD: 3 hydroxyisobutyrate dehydrogenase | 3-hydroxy-2-methylpropanoate + NAD+ => 2-methyl-3-oxopropanoate + H+ + NADH | cytosol | - | Aliivibrio_sp._A17_bc61__testmultiplegenomes.RAST.CDS.1579 or Aliivibrio_sp._A17_bc61__testmultiplegenomes.RAST.CDS.1580 or Aliivibrio_sp._A17_bc61__testmultiplegenomes.RAST.CDS.2343 | -
IPMD2: (2R,3S)-3-methylmalate:NAD+ oxidoreductase | D-erythro-3-Methylmalate + NAD+ => 2-Oxobutanoate + CO2 + NADH | cytosol | - | Aliivibrio_sp._A17_bc61__testmultiplegenomes.RAST.CDS.2619 | -
ACHBPL: (S)-2-Aceto-2-hydroxybutanoate pyruvate-lyase (carboxylating) | 2-Oxobutanoate + Hydroxy ethyl Thiamin diphosphate <=> (S)-2-Aceto-2-hydroxybutanoate + Thiamine diphosphate | cytosol | - | (Aliivibrio_sp._A17_bc61__testmultiplegenomes.RAST.CDS.2301 or Aliivibrio_sp._A17_bc61__testmultiplegenomes.RAST.CDS.2015) and (Aliivibrio_sp._A17_bc61__testmultiplegenomes.RAST.CDS.2016 or Aliivibrio_sp._A17_bc61__testmultiplegenomes.RAST.CDS.2300 or Aliivibrio_sp._A17_bc61__testmultiplegenomes.RAST.CDS.2509) | -
ACLS_a: pyruvatethiamin diphosphate acetaldehydetransferase | H+ + Pyruvate + Thiamine diphosphate => CO2 + Hydroxy ethyl Thiamin diphosphate | cytosol | - | ((Aliivibrio_sp._A17_bc61__testmultiplegenomes.RAST.CDS.2015 or Aliivibrio_sp._A17_bc61__testmultiplegenomes.RAST.CDS.2301) and (Aliivibrio_sp._A17_bc61__testmultiplegenomes.RAST.CDS.2509 or Aliivibrio_sp._A17_bc61__testmultiplegenomes.RAST.CDS.2016 or Aliivibrio_sp._A17_bc61__testmultiplegenomes.RAST.CDS.2300)) or Aliivibrio_sp._A17_bc61__testmultiplegenomes.RAST.CDS.1935 | -
LPAMS: Lipoamide synthase | S-Acetyldihydrolipoamide + Thiamine diphosphate => Hydroxy ethyl Thiamin diphosphate + lipoamide | cytosol | - | Aliivibrio_sp._A17_bc61__testmultiplegenomes.RAST.CDS.1935 | -
IPMDr: 3-isopropylmalate dehydrogenase (EC 1.1.1.85) | 3-Carboxy-2-hydroxy-4-methylpentanoate + NAD+ <=> 3-Carboxy-4-methyl-2-oxopentanoate + H+ + NADH | cytosol | - | Aliivibrio_sp._A17_bc61__testmultiplegenomes.RAST.CDS.2619 | -
IPPMIa: 3-isopropylmalate dehydratase | 3-Carboxy-2-hydroxy-4-methylpentanoate <=> 2-Isopropylmaleate + H2O | cytosol | 4.2.1.33 | Aliivibrio_sp._A17_bc61__testmultiplegenomes.RAST.CDS.2617 or (Aliivibrio_sp._A17_bc61__testmultiplegenomes.RAST.CDS.2617 and Aliivibrio_sp._A17_bc61__testmultiplegenomes.RAST.CDS.2618) or Aliivibrio_sp._A17_bc61__testmultiplegenomes.RAST.CDS.2618 | -
IPPMIb: 2-isopropylmalate hydratase | 2-Isopropylmaleate + H2O <=> 3-Carboxy-3-hydroxy-4-methylpentanoate | cytosol | 4.2.1.33 | Aliivibrio_sp._A17_bc61__testmultiplegenomes.RAST.CDS.2617 or (Aliivibrio_sp._A17_bc61__testmultiplegenomes.RAST.CDS.2617 and Aliivibrio_sp._A17_bc61__testmultiplegenomes.RAST.CDS.2618) or Aliivibrio_sp._A17_bc61__testmultiplegenomes.RAST.CDS.2618 | -
KARA1: ketol-acid reductoisomerase (2,3-dihydroxy-3-methylbutanoate) | (R)-2,3-Dihydroxy-3-methylbutanoate + NADP+ <=> (S)-2-Acetolactate + H+ + NADPH | cytosol | 1.1.1.383, 1.1.1.86 | Aliivibrio_sp._A17_bc61__testmultiplegenomes.RAST.CDS.2273 | -
KARA3: ketol-acid reductoisomerase (2,3-dihydroxy-3-methylbutanoate) | (R)-2,3-Dihydroxy-3-methylbutanoate + NADP+ <=> 2-Oxo-3-hydroxyisovalerate + H+ + NADPH | cytosol | - | Aliivibrio_sp._A17_bc61__testmultiplegenomes.RAST.CDS.2273 | -
MACCOAT: 2-Methylacetyl-CoA thiolase | 2-methylacetoacetyl-CoA(4-) + CoA => Acetyl-CoA + Propanoyl-CoA | cytosol | 2.3.1.16, 2.3.1.9 | Aliivibrio_sp._A17_bc61__testmultiplegenomes.RAST.CDS.1581 or Aliivibrio_sp._A17_bc61__testmultiplegenomes.RAST.CDS.2342 | -

Genes: Aliivibrio_sp._A17_bc61__testmultiplegenomes.RAST.CDS.2273, Aliivibrio_sp._A17_bc61__testmultiplegenomes.RAST.CDS.2620, Aliivibrio_sp._A17_bc61__testmultiplegenomes.RAST.CDS.2301, Aliivibrio_sp._A17_bc61__testmultiplegenomes.RAST.CDS.2015, Aliivibrio_sp._A17_bc61__testmultiplegenomes.RAST.CDS.2016, Aliivibrio_sp._A17_bc61__testmultiplegenomes.RAST.CDS.2300, Aliivibrio_sp._A17_bc61__testmultiplegenomes.RAST.CDS.2509, Aliivibrio_sp._A17_bc61__testmultiplegenomes.RAST.CDS.1935, Aliivibrio_sp._A17_bc61__testmultiplegenomes.RAST.CDS.2302, Aliivibrio_sp._A17_bc61__testmultiplegenomes.RAST.CDS.1579, Aliivibrio_sp._A17_bc61__testmultiplegenomes.RAST.CDS.1580, Aliivibrio_sp._A17_bc61__testmultiplegenomes.RAST.CDS.2343, Aliivibrio_sp._A17_bc61__testmultiplegenomes.RAST.CDS.2619, Aliivibrio_sp._A17_bc61__testmultiplegenomes.RAST.CDS.2617, Aliivibrio_sp._A17_bc61__testmultiplegenomes.RAST.CDS.2618, Aliivibrio_sp._A17_bc61__testmultiplegenomes.RAST.CDS.1581, Aliivibrio_sp._A17_bc61__testmultiplegenomes.RAST.CDS.2342, Aliivibrio_sp._A17_bc61__testmultiplegenomes.RAST.CDS.2333